Sulfur metabolism - Ligilactobacillus salivarius JCM1046
KEGG pathway lsj00920
Organism: Ligilactobacillus salivarius JCM1046 (Prokaryotes > Bacteria > Bacilli > Ligilactobacillus)
Genes are placed on KEGG's reference pathway by orthology. The organism may not use every step.
Class: Metabolism > Energy metabolism

Sulfur is an essential element for life and the metabolism of organic sulfur compounds plays an important role in the global sulfur cycle. Sulfur occurs in various oxidation states ranging from +6 in sulfate to -2 in sulfide (H2S). Sulfate reduction can occur in both an energy consuming assimilatory pathway and an energy producing dissimilatory pathway. The assimilatory pathway, which is found in a wide range of organisms, produces reduced sulfur compounds for the biosynthesis of S-containing amino acids and does not lead to direct excretion of sulfide. In the dissimilatory pathway, which is restricted to obligatory anaerobic bacterial and archaeal lineages, sulfate (or sulfur) is the terminal electron acceptor of the respiratory chain producing large quantities of inorganic sulfide. Both pathways start from the activation of sulfate by reaction with ATP to form adenylyl sulfate (APS). In the assimilatory pathway APS is converted to 3'-phosphoadenylyl sulfate (PAPS) and then reduced to sulfite, and sulfite is further reduced to sulfide by the assimilatory sulfite reductase. In the dissimilatory pathway APS is directly reduced to sulfite, and sulfite is further reduced to sulfide by the dissimilatory sulfite reductase. The capacity for oxidation of sulfur is quite widespread among bacteria and archaea, comprising phototrophs and chemolithoautotrophs. The SOX (sulfur-oxidation) system is a well-known sulfur oxidation pathway and is found in both photosynthetic and non-photosynthetic sulfur-oxidizing bacteria. Green sulfur bacteria and purple sulfur bacteria carry out anoxygenic photosynthesis with reduced sulfur compounds such as sulfide and elemental sulfur, as well as thiosulfate (in some species with the SOX system), as the electron donor for photoautotrophic growth. In some chemolithoautotrophic sulfur oxidizers (such as Thiobacillus denitrificans), it has been suggested that dissimilatory sulfur reduction enzymes operate in the reverse direction, forming a sulfur oxidation pathway from sulfite to APS and then to sulfate.

Cysteine biosynthesis, serine => cysteine (module M00021, complete in this genome)
1. L-Serine => O-Acetyl-L-serine. L-Serine + Acetyl-CoA <=> O-Acetyl-L-serine + CoA (R00586, EC 2.3.1.30). Catalysed by serine O-acetyltransferase: metA (LSJ_1752).
2. O-Acetyl-L-serine + Hydrogen sulfide => L-Cysteine. O-Acetyl-L-serine + Hydrogen sulfide <=> L-Cysteine + Acetate (R00897, EC 2.5.1.47). Catalysed by cysteine synthase: cysK (LSJ_0030), cysK (LSJ_1753).

Further reactions
- 3'-Phosphoadenylyl sulfate => Adenylyl sulfate. 3'-Phosphoadenylyl sulfate + H2O <=> Adenylyl sulfate + Orthophosphate (R00508, EC 3.1.3.7). Catalysed by bifunctional oligoribonuclease and PAP phosphatase NrnA: LSJ_1104c.
- L-Homoserine => O-Succinyl-L-homoserine. Succinyl-CoA + L-Homoserine <=> CoA + O-Succinyl-L-homoserine (R01777, EC 2.3.1.46). Catalysed by homoserine O-succinyltransferase/O-acetyltransferase: LSJ_1761c.
- Alkanesulfonate => Sulfite. Alkanesulfonate + Reduced FMN + Oxygen <=> Aldehyde + FMN + Sulfite + H2O (R07210, EC 1.14.14.5). Catalysed by FMN reductase: LSJ_1550c.
- Methanesulfonic acid => Sulfite. Methanesulfonic acid + Reduced FMN + Oxygen <=> FMN + Sulfite + H2O + Formaldehyde (R10206, EC 1.14.14.34, 1.14.14.5). Catalysed by FMN reductase: LSJ_1550c.

Compounds on the reference map, across all species
Acetate; Succinate; 3'-Phosphoadenylyl sulfate; Adenosine 3',5'-bisphosphate; Sulfate; L-Serine; L-Methionine; Acetaldehyde; Sulfur; Sulfite; L-Cysteine; L-Homocysteine; Adenylyl sulfate; Taurine; L-Homoserine; Hydrogen sulfide; Thiosulfate; Methanethiol; Acrylic acid; Dimethyl sulfide; Propenoyl-CoA; O-Acetyl-L-serine; 3-Hydroxypropanoate; O-Succinyl-L-homoserine; 4-Methylthio-2-oxobutanoic acid; Trithionate; Tetrathionate; S-Methyl-L-methionine; 2-(Methylthio)ethanesulfonate; S,S-Dimethyl-beta-propiothetin; 3-(Methylthio)propanoate; Dimethyl sulfone; Dimethyl sulfoxide; Methanesulfonic acid; Alkanesulfonate; S-Sulfanylglutathione; Polysulfide; 3-(Methylthio)propanoyl-CoA; 3-(Methylthio)acryloyl-CoA; (2R)-2-Hydroxy-4-(methylsulfanyl)butanoate; (2R)-4-(Dimethylsulfaniumyl)-2-hydroxybutanoate; Protein-trisulfide; 3-Aminopropyl(dimethyl)sulfanium; 3-Dimethylsulfoniopropionaldehyde

Modules complete in this genome
- Cysteine biosynthesis, serine => cysteine (M00021)

Related pathways
- Glycine, serine and threonine metabolism; Cysteine and methionine metabolism; Propanoate metabolism; Methane metabolism; Other carbon fixation pathways
